One subsystem of 450.90 (emmamglass/PATHGENN), a genome-scale metabolic model of Legionella longbeachae: 78 reactions and 52 genes.
The model file names no subsystems; reactions are grouped by the subsystem or pathway that their identifiers have in BiGG, VMH, KEGG or MetaCyc, so a group may be only a fragment of its pathway.
Identifiers like llo:LLO_3088 are KEGG genes, often of other species, which seem to stand in for this genome's matching genes.

1. CARBPSYN-RXN, EC 6.3.5.5
   2 ATP + L-Glutamine + H2CO3 + H2O → 2 ADP + L-Glutamate + Carbamoylphosphate + Phosphate + 2 H+  (cytosol)
   Genes: haxi:HAALTHF_04080n or llo:LLO_3088 or llo:LLO_2503 or ctc:CTC_01706 or mfol:DXT68_04420

2. ASPCARBTRANS-RXN, EC 2.1.3.2
   L-Aspartate + Carbamoylphosphate → Phosphate + H+ + N-Carbamoyl-L-aspartate  (cytosol)
   Genes: llo:LLO_2738

3. Dihydroorotase, EC 3.5.2.3
   N-Carbamoyl-L-aspartate + H+ ⇌ S-Dihydroorotate + H2O  (cytosol)
   Genes: llo:LLO_0064

4. (S)-Dihydroorotate:Nad+ Oxidoreductase, EC 1.3.1.14, 1.3.3.2
   NAD + S-Dihydroorotate ⇌ NADH + H+ + Orotate  (cytosol)
   Genes: abae:CL176_07180 or tpe:Tpen_1161

5. OPRT, EC 2.4.2.10
   Orotidylic acid + PPi + H+ ⇌ Orotate + PRPP  (cytosol)
   Genes: llo:LLO_1309

6. UMP diphosphorylase, EC 2.4.2.9
   Uracil + PRPP → PPi + H+ + UMP  (cytosol)
   Genes: llo:LLO_2617

7. Rxnqt-4150, EC 3.1.3.5
   H2O + UMP → Uridine + Phosphate  (cytosol)
   Genes: mes:Meso_2725 or llo:LLO_1149 or mdv:C5Q96_06450 or pcay:FRD00_28655 or bana:BARAN1_0251

8. Cytidine Deaminase, EC 3.5.4.5
   H2O + H+ + Cytidine ⇌ NH3 + Uridine  (cytosol)
   Genes: llo:LLO_1784

9. ITP:uridine 5'-phosphotransferase, EC 2.7.1.48
   ITP + Uridine ⇌ H+ + IDP + UMP  (cytosol)
   Genes: llo:LLO_1045 or llo:LLO_0005

10. ITP:cytidine 5'-phosphotransferase, EC 2.7.1.48
   ITP + Cytidine ⇌ CMP + H+ + IDP  (cytosol)
   Genes: llo:LLO_1045 or llo:LLO_0005

11. Ump Kinase, EC 2.7.4.14, 2.7.4.22, 2.7.4.4
   ATP + H+ + UMP ⇌ ADP + UDP  (cytosol)
   Genes: llo:LLO_1718 or llo:LLO_1799

12. dUTP:uridine 5'-phosphotransferase, EC 2.7.1.48
   Uridine + dUTP ⇌ H+ + UMP + dUDP  (cytosol)
   Genes: llo:LLO_1045 or llo:LLO_0005

13. dGTP:uridine 5'-phosphotransferase, EC 2.7.1.48
   dGTP + Uridine ⇌ H+ + UMP + dGDP  (cytosol)
   Genes: llo:LLO_1045 or llo:LLO_0005

14. GTP:uridine 5'-phosphotransferase, EC 2.7.1.48
   GTP + Uridine ⇌ GDP + H+ + UMP  (cytosol)
   Genes: llo:LLO_1045 or llo:LLO_0005

15. UTP:uridine 5'-phosphotransferase, EC 2.7.1.48
   UTP + Uridine ⇌ UDP + H+ + UMP  (cytosol)
   Genes: llo:LLO_1045 or llo:LLO_0005

16. dCTP:uridine 5'-phosphotransferase, EC 2.7.1.48
   Uridine + dCTP ⇌ H+ + UMP + dCDP  (cytosol)
   Genes: llo:LLO_1045 or llo:LLO_0005

17. dTTP:uridine 5'-phosphotransferase, EC 2.7.1.48
   Uridine + TTP ⇌ H+ + UMP + dTDP  (cytosol)
   Genes: llo:LLO_1045 or llo:LLO_0005

18. ATP:uridine 5'-phosphotransferase, EC 2.7.1.48
   ATP + Uridine ⇌ ADP + H+ + UMP  (cytosol)
   Genes: llo:LLO_1045 or llo:LLO_0005

19. dATP:uridine 5'-phosphotransferase, EC 2.7.1.48
   dATP + Uridine ⇌ H+ + UMP + dADP  (cytosol)
   Genes: llo:LLO_1045 or llo:LLO_0005

20. Ump:Diphosphate Phospho-Alpha-D-Ribosyltransferase, EC 2.4.2.9
   PPi + H+ + UMP → Uracil + PRPP  (cytosol)

21. 5-ribosyluracil 5-phosphate synthetase, EC 3.2.-.-, 4.2.1.70
   Uracil + ribose-5-phosphate ⇌ Pseudouridine 5'-phosphate + H2O  (cytosol)
   Genes: llo:LLO_0449

22. ATP:pseudouridine 5'-phosphotransferase, EC 2.7.1.83
   Pseudouridine + ATP ⇌ ADP + H+ + Pseudouridine 5'-phosphate  (cytosol)
   Genes: llo:LLO_0450

23. deoxyuridine:orthophosphate 2-deoxy-D-ribosyltransferase, EC 2.4.2.1, 2.4.2.23, 2.4.2.3
   Phosphate + Deoxyuridine ⇌ Uracil + deoxyribose-1-phosphate  (cytosol)
   Genes: llo:LLO_2198

24. Thymidine:Phosphate Deoxy-Alpha-D-Ribosyltransferase, EC 2.4.2.2, 2.4.2.4
   Phosphate + Thymidine ⇌ Thymine + deoxyribose-1-phosphate  (cytosol)
   Genes: llo:LLO_2198

25. 5-Methylcytosine aminohydrolase, EC 3.5.4.1
   5-Methylcytosine + H2O + H+ ⇌ Thymine + NH3  (cytosol)
   Genes: llo:LLO_2521

26. dATP:cytidine 5'-phosphotransferase, EC 2.7.1.48
   dATP + Cytidine ⇌ CMP + H+ + dADP  (cytosol)
   Genes: llo:LLO_1045 or llo:LLO_0005

27. Dtdp Phosphohydrolase, EC 3.6.1.5, 3.6.1.6
   dTDP + H2O → dTMP + Phosphate + 2 H+  (cytosol)
   Genes: lpa:lpa_01464

28. 5'-nucleotidase (dTMP), EC 3.1.3.35, 3.1.3.5
   H2O + dTMP → Thymidine + Phosphate  (cytosol)
   Genes: mes:Meso_2725 or llo:LLO_1149 or mdv:C5Q96_06450 or pcay:FRD00_28655 or bana:BARAN1_0251

29. ATP:thymidine 5'-phosphotransferase, EC 2.7.1.21
   Thymidine + ATP ⇌ dTMP + ADP + H+  (cytosol)
   Genes: llo:LLO_0019

30. Thymidylate Kinase, EC 2.7.4.12, 2.7.4.13, 2.7.4.9
   ATP + H+ + dTMP ⇌ ADP + dTDP  (cytosol)
   Genes: llo:LLO_1487

31. Dtdp Phosphotransferase, EC 2.7.4.6
   ATP + dTDP ⇌ ADP + TTP  (cytosol)
   Genes: llo:LLO_1528

32. NUCLEOSIDE-TRIPHOSPHATASE-RXN, EC 3.6.1.15, 3.6.1.39, 3.6.1.5
   TTP + H2O → Phosphate + H+ + dTDP  (cytosol)
   Genes: lpa:lpa_01464

33. dTTP:cytidine 5'-phosphotransferase, EC 2.7.1.48
   TTP + Cytidine ⇌ CMP + H+ + dTDP  (cytosol)
   Genes: llo:LLO_1045 or llo:LLO_0005

34. 2'-Deoxycytidine diphosphate:oxidized-thioredoxin 2'-oxidoreductase, EC 1.17.4.1
   CDP + trdrd ⇌ dCDP + H2O + trdox  (cytosol)
   Genes: llo:LLO_1439 or llo:LLO_1440

35. Dcdp Phosphotransferase, EC 2.7.4.6
   ATP + dCDP ⇌ dCTP + ADP  (cytosol)
   Genes: llo:LLO_1528

36. dCTP:cytidine 5'-phosphotransferase, EC 2.7.1.48
   dCTP + Cytidine ⇌ CMP + H+ + dCDP  (cytosol)
   Genes: llo:LLO_1045 or llo:LLO_0005

37. Cytidylate Kinase, EC 2.7.4.14, 2.7.4.25
   ATP + H+ + dCMP ⇌ ADP + dCDP  (cytosol)
   Genes: llo:LLO_1799

38. Dctp Deaminase, EC 3.5.4.13
   H2O + H+ + dCTP ⇌ NH3 + dUTP  (cytosol)
   Genes: llo:LLO_0072

39. Dutp Pyrophosphatase, EC 3.6.1.19, 3.6.1.23
   dUTP + H2O → PPi + 2 H+ + dUMP  (cytosol)
   Genes: llo:LLO_3056 or cst:CLOST_0588 or llo:LLO_3062

40. 5'-Nucleotidase (Dump), EC 3.1.3.5
   dUMP + H2O → Deoxyuridine + Phosphate  (cytosol)
   Genes: mes:Meso_2725 or llo:LLO_1149 or mdv:C5Q96_06450 or pcay:FRD00_28655 or bana:BARAN1_0251

41. Deoxycytidine aminohydrolase, EC 3.5.4.14, 3.5.4.5
   H2O + H+ + Deoxycytidine ⇌ NH3 + Deoxyuridine  (cytosol)
   Genes: llo:LLO_1784

42. ATP:deoxyuridine 5'-phosphotransferase, EC 2.7.1.21
   ATP + Deoxyuridine ⇌ ADP + H+ + dUMP  (cytosol)
   Genes: llo:LLO_0019

43. Dcmp Aminohydrolase, EC 3.5.4.12
   H2O + H+ + dCMP ⇌ NH3 + dUMP  (cytosol)
   Genes: chd:Calhy_2022

44. 5,10-Methylenetetrahydrofolate:dUMP C-methyltransferase, EC 2.1.1.45
   5-10-Methylenetetrahydrofolate + dUMP → dTMP + Dihydrofolate  (cytosol)
   Genes: llo:LLO_0184

45. ATP:dUMP phosphotransferase, EC 2.7.4.4, 2.7.4.9
   ATP + H+ + dUMP ⇌ ADP + dUDP  (cytosol)
   Genes: llo:LLO_1487

46. 2'-Deoxyuridine 5'-diphosphate:oxidized-thioredoxin, EC 1.17.4.1
   UDP + trdrd ⇌ dUDP + trdox + H2O  (cytosol)
   Genes: llo:LLO_1439 or llo:LLO_1440

47. Dudp Phosphotransferase, EC 2.7.4.6
   ATP + dUDP ⇌ ADP + dUTP  (cytosol)
   Genes: llo:LLO_1528

48. dUTP:cytidine 5'-phosphotransferase, EC 2.7.1.48
   dUTP + Cytidine ⇌ CMP + H+ + dUDP  (cytosol)
   Genes: llo:LLO_1045 or llo:LLO_0005

49. Thioredoxin Reductase (Nadph), EC 1.6.4.5, 1.8.1.9
   NADPH + H+ + trdox ⇌ NADP + trdrd  (cytosol)
   Genes: hdl:HALDL1_09755 or tfa:BW733_11380 or ccun:CCUN_1331 or mter:4434518_02166 or ipo:Ilyop_2474 or llo:LLO_2325

50. dGTP:cytidine 5'-phosphotransferase, EC 2.7.1.48
   dGTP + Cytidine ⇌ CMP + H+ + dGDP  (cytosol)
   Genes: llo:LLO_1045 or llo:LLO_0005

51. Uridine ribohydrolase, EC 3.2.2.3
   H2O + Uridine → Uracil + beta-D-Ribofuranose  (cytosol)

52. (S)-dihydroorotate:quinone oxidoreductase, EC 1.3.5.2
   Chinone + S-Dihydroorotate ⇌ Quinol + Orotate  (cytosol)
   Genes: llo:LLO_1081

53. Udp Phosphohydrolase, EC 3.6.1.5, 3.6.1.6
   UDP + H2O → UMP + Phosphate + 2 H+  (cytosol)
   Genes: lpa:lpa_01464

54. 3-Hydroxypropionate:Nadp+ Oxidoreductase, EC 1.1.1.-, 1.1.1.298
   Hydracrylic acid + NADP ⇌ 3-Oxopropanoate + NADPH + H+  (cytosol)
   Genes: lsh:CAB17_06425 or oac:Oscil6304_4503

55. 5'-Nucleotidase (Dcmp), EC 3.1.3.-, 3.1.3.5
   dCMP + H2O → Deoxycytidine + Phosphate  (cytosol)
   Genes: mes:Meso_2725 or llo:LLO_1149 or mdv:C5Q96_06450 or pcay:FRD00_28655 or bana:BARAN1_0251

56. Cytidine-5'-Monophosphate Phosphohydrolase, EC 3.1.3.5, 3.1.3.91
   H2O + CMP → Cytidine + Phosphate  (cytosol)
   Genes: mes:Meso_2725 or llo:LLO_1149 or mdv:C5Q96_06450 or pcay:FRD00_28655 or bana:BARAN1_0251

57. UTP:cytidine 5'-phosphotransferase, EC 2.7.1.48
   UTP + Cytidine ⇌ UDP + CMP + H+  (cytosol)
   Genes: llo:LLO_1045 or llo:LLO_0005

58. ATP:cytidine 5'-phosphotransferase, EC 2.7.1.-, 2.7.1.213, 2.7.1.48
   ATP + Cytidine ⇌ ADP + CMP + H+  (cytosol)
   Genes: llo:LLO_1045 or llo:LLO_0005

59. GTP:cytidine 5'-phosphotransferase, EC 2.7.1.-, 2.7.1.48
   GTP + Cytidine ⇌ GDP + CMP + H+  (cytosol)
   Genes: llo:LLO_1045 or llo:LLO_0005

60. Udpglucose Pyrophosphohydrolase, EC 3.6.1.45, 3.6.1.8, 3.6.1.9
   H2O + UDP-glucose → Glucose-1-phosphate + 2 H+ + UMP  (cytosol)
   Genes: thap:FNC98_12040

61. ODCase, EC 4.1.1.23
   H+ + Orotidylic acid → CO2 + UMP  (cytosol)
   Genes: llo:LLO_1794

62. (Z)-3-ureidoacrylate-peracid amidohydrolase, EC 3.5.1.-, 3.5.1.110
   (2Z)-3-(carbamoylamino)prop-2-eneperoxoic acid + H2O ⇌ (2Z)-3-aminoprop-2-eneperoxoic acid + H+ + Carbamate  (cytosol)
   Genes: avr:B565_0919

63. Ureidoacrylate Amidohydrolase, EC 3.5.1.110
   (2Z)-3-(carbamoylamino)prop-2-enoate + H2O → (2Z)-3-aminoprop-2-enoate + H+ + Carbamate  (cytosol)
   Genes: avr:B565_0919

64. Beta-ureidopropionase, EC 3.5.1.6
   3-Ureidopropanoate + H2O + 2 H+ → CO2 + NH3 + beta-Alanine  (cytosol)
   Genes: marb:CJ263_06245

65. 3-Ureidoisobutyrate amidohydrolase, EC 3.5.1.6
   3-Ureidoisobutyrate + H2O + 2 H+ → L-3-Amino-isobutyrate + CO2 + NH3  (cytosol)
   Genes: marb:CJ263_06245

66. ATP:UDP phosphotransferase, EC 2.7.4.6
   ATP + UDP ⇌ ADP + UTP  (cytosol)
   Genes: llo:LLO_1528

67. NUCLEOSIDE-TRIPHOSPHATASE-RXN, EC 3.6.1.15, 3.6.1.39, 3.6.1.5
   UTP + H2O → Phosphate + UDP + H+  (cytosol)
   Genes: lpa:lpa_01464

68. CTP synthase, EC 6.3.4.2
   H2O + ATP + L-Glutamine + UTP → ADP + Phosphate + L-Glutamate + CTP + 2 H+  (cytosol)
   Genes: hhm:BN341_18130 or llo:LLO_1039

69. CTP diphosphohydrolase, EC 3.6.1.15, 3.6.1.5
   CTP + H2O → Phosphate + H+ + CDP  (cytosol)
   Genes: lpa:lpa_01464

70. Cdp Phosphohydrolase, EC 3.6.1.5, 3.6.1.6
   H2O + CDP → CMP + Phosphate + 2 H+  (cytosol)
   Genes: lpa:lpa_01464

71. ATP:CDP phosphotransferase, EC 2.7.4.6
   ATP + CDP ⇌ ADP + CTP  (cytosol)
   Genes: llo:LLO_1528

72. Ctp Diphosphohydrolase (Diphosphate-Forming), EC 3.6.1.-, 3.6.1.65, 3.6.1.8
   CTP + H2O → PPi + CMP + 2 H+  (cytosol)
   Genes: thap:FNC98_12040

73. CTP aminohydrolase, EC 3.5.4.13
   H2O + CTP + H+ ⇌ NH3 + UTP  (cytosol)
   Genes: llo:LLO_0072

74. Utp:Ammonia Ligase (Adp-Forming), EC 6.3.4.2
   ATP + NH3 + UTP → ADP + Phosphate + CTP + 2 H+  (cytosol)
   Genes: hhm:BN341_18130 or llo:LLO_1039

75. Uridine triphosphate pyrophosphohydrolase, EC 3.6.1.19, 3.6.1.8
   H2O + UTP → PPi + 2 H+ + UMP  (cytosol)
   Genes: thap:FNC98_12040

76. Cytidylate Kinase, EC 2.7.4.14, 2.7.4.25
   ATP + CMP + H+ ⇌ ADP + CDP  (cytosol)
   Genes: llo:LLO_1799

77. Atp:2'-Deoxy-5-Hydroxymethylcytidine-5'-Diphosphate Phosphotransferase, EC 2.7.4.6
   2'-Deoxy-5-hydroxymethylcytidine-5'-diphosphate + ATP ⇌ 2'-Deoxy-5-hydroxymethylcytidine-5'-triphosphate + ADP  (cytosol)
   Genes: llo:LLO_1528

78. Cytosine aminohydrolase, EC 3.5.4.1
   Cytosine + H2O + H+ → NH3 + Uracil  (cytosol)
   Genes: llo:LLO_2521

Genes: haxi:HAALTHF_04080n, llo:LLO_3088, llo:LLO_2503, ctc:CTC_01706, mfol:DXT68_04420, llo:LLO_1439, llo:LLO_1440, llo:LLO_0064, hdl:HALDL1_09755, tfa:BW733_11380, ccun:CCUN_1331, mter:4434518_02166, ipo:Ilyop_2474, llo:LLO_2325, lpa:lpa_01464, lsh:CAB17_06425, oac:Oscil6304_4503, hhm:BN341_18130, llo:LLO_1039, mes:Meso_2725, llo:LLO_1149, mdv:C5Q96_06450, pcay:FRD00_28655, bana:BARAN1_0251, thap:FNC98_12040, llo:LLO_0449, llo:LLO_0450, llo:LLO_1309, llo:LLO_2738, llo:LLO_1784, llo:LLO_2617, abae:CL176_07180, tpe:Tpen_1161, llo:LLO_1718, llo:LLO_1799, llo:LLO_0019, llo:LLO_1794, avr:B565_0919, llo:LLO_3056, cst:CLOST_0588, llo:LLO_3062, marb:CJ263_06245, llo:LLO_1528, llo:LLO_1045, llo:LLO_0005, llo:LLO_2198, llo:LLO_0072, chd:Calhy_2022, llo:LLO_0184, llo:LLO_1081, llo:LLO_1487, llo:LLO_2521

Subsystem: Pyrimidine metabolism